KBase model GCF_000196295.1, a genome-scale metabolic model of Neisseria lactamica 020-06: subsystems with one or two reactions
The model file names no subsystems; reactions are grouped by the subsystem or pathway that their identifiers have in BiGG, VMH, KEGG or MetaCyc, so a group may be only a fragment of its pathway.

Cysteine Metabolism
1. Sulfate adenyltransferase (rxn09240_c0)
   H2O + ATP + GTP + Sulfate ⇌ Phosphate + PPi + GDP + H+ + APS  (cytosol)
   Genes: NLA_RS05150 and NLA_RS05155
2. O3-acetyl-L-serine:thiosulfate 2-amino-2-carboxyethyltransferase (reducing, L-cysteine-forming) (rxn05733_c0), EC 2.5.1.47, 2.5.1.49
   H2S2O3 + O-Acetyl-L-serine + trdrd → Acetate + H+ + Sulfite + L-Cysteine + trdox  (cytosol)
   Genes: NLA_RS07635

S-adenosyl-L-methionine cycle I
1. S-ribosylhomocysteine lyase (rxn05958_c0), EC 4.4.1.21
   S-Ribosylhomocysteine → Homocysteine + 4-5-dihydroxy-2-3-pentanedione  (cytosol)
   Genes: NLA_RS09940

Alternate Carbon Metabolism
1. Lactose galactohydrolase (rxn00816_c0), EC 3.2.1.108, 3.2.1.23
   H2O + LACT ⇌ D-Glucose + Galactose  (cytosol)
   Genes: NLA_RS03385

superpathway of (Kdo)2-lipid A biosynthesis
1. D-arabinose-5-phosphate aldose-ketose-isomerase (rxn01117_c0), EC 5.3.1.13
   D-Arabinose5-phosphate ⇌ D-Ribulose5-phosphate  (cytosol)
   Genes: NLA_RS02175

(aminomethyl)phosphonate degradation
1. diphosphate phosphohydrolase (rxn00001_c0), EC 3.6.1.1
   H2O + PPi → 2 Phosphate + H+  (cytosol)
   Genes: NLA_RS08250

Lipid A-core biosynthesis (E. coli K-12)
1. heptosyltransferase I (LPS core synthesis) (rxn08710_c0), EC 2.4.-.-
   3 H+ + kdo2-lipid a + ADP-L-glycero-D-manno-heptose ⇌ ADP + heptosyl-kdo2-lipidA  (cytosol)
   Genes: NLA_RS10585
2. heptosyltransferase II (LPS core synthesis) (rxn08711_c0), EC 2.-.-.-
   ADP-L-glycero-D-manno-heptose + heptosyl-kdo2-lipidA ⇌ ADP + heptosyl-heptosyl-kdo2-lipidA  (cytosol)
   Genes: NLA_RS03990

Taurine and hypotaurine metabolism
1. ATP:acetate phosphotransferase (rxn00225_c0), EC 2.7.2.1, 2.7.2.15
   ATP + Acetate ⇌ ADP + Acetylphosphate  (cytosol)
   Genes: NLA_RS04045
2. acetyl-CoA:phosphate acetyltransferase (rxn00173_c0), EC 2.3.1.8
   Phosphate + Acetyl-CoA ⇌ CoA + Acetylphosphate  (cytosol)
   Genes: NLA_RS08295

Transport, Vacuolar
1. H2Ot5 (rxn05319_c0)
   H2O [cytosol] → H2O [extracellular space]

Inositol phosphate metabolism
1. 1D-myo-Inositol 1-phosphate phosphohydrolase (rxn00881_c0), EC 3.1.3.25
   H2O + Inositol 1-phosphate → Phosphate + L-Inositol  (cytosol)
   Genes: NLA_RS09680 and NLA_RS06140
2. 1D-myo-Inositol 4-phosphate phosphohydrolase (rxn00882_c0), EC 3.1.3.25
   H2O + Inositol 4-phosphate → Phosphate + L-Inositol  (cytosol)
   Genes: NLA_RS09680 and NLA_RS06140

Purine and Pyrimidine Biosynthesis
1. dihydroorotic acid (menaquinone-8) (rxn08336_c0), EC 1.3.3.1
   S-Dihydroorotate + Menaquinone 8 → Orotate + Menaquinol 8  (cytosol)
   Genes: NLA_RS01005

Methane metabolism
1. D-Fructose-1,6-bisphosphate 1-phosphohydrolase (rxn00549_c0), EC 3.1.3.11
   H2O + D-fructose-1,6-bisphosphate → Phosphate + D-fructose-6-phosphate  (cytosol)
   Genes: NLA_RS04920
2. D-fructose-1,6-bisphosphate D-glyceraldehyde-3-phosphate-lyase (glycerone-phosphate-forming) (rxn00786_c0), EC 4.1.2.13
   D-fructose-1,6-bisphosphate ⇌ Glycerone-phosphate + Glyceraldehyde3-phosphate  (cytosol)
   Genes: NLA_RS09385

Nitrogen metabolism
1. nitric-oxide:oxidized azurin oxidoreductase (rxn05890_c0), EC 1.7.2.1
   H2O + NO + Oxidized azurin ⇌ 2 H+ + Nitrite + Reduced azurin  (cytosol)
   Genes: NLA_RS03445
2. carbonate hydro-lyase (carbon-dioxide-forming) (rxn00102_c0), EC 4.2.1.1
   H+ + H2CO3 ⇌ H2O + CO2  (cytosol)
   Genes: NLA_RS01845

Teichoic acid biosynthesis
1. trans-hexaprenyltranstransferase (rxn03891_c0), EC 2.5.1.-, 2.5.1.30
   Isopentenyldiphosphate + all-trans-Hexaprenyl diphosphate → PPi + H+ + all-trans-Heptaprenyl diphosphate  (cytosol)
   Genes: NLA_RS02015

superpathway of phospholipid biosynthesis I (bacteria)
1. acyl-CoA:sn-glycerol-3-phosphate 1-O-acyltransferase (rxn10204_c0), EC 2.3.1.15
   Glycerol-3-phosphate + strcoa → CoA + 1-octadecanoyl-sn-glycerol 3-phosphate  (cytosol)
   Genes: NLA_RS09615 and NLA_RS04930

Carbon fixation in photosynthetic organisms
1. Sedoheptulose 1,7-bisphosphate D-glyceraldehyde-3-phosphate-lyase (rxn01334_c0), EC 4.1.2.-, 4.1.2.13
   Sedoheptulose 1,7-bisphosphate ⇌ Glycerone-phosphate + D-Erythrose4-phosphate  (cytosol)
   Genes: NLA_RS09385
2. D-Fructose 6-phosphate:D-glyceraldehyde-3-phosphate glycolaldehyde transferase (rxn00785_c0), EC 2.2.1.1
   D-fructose-6-phosphate + Glyceraldehyde3-phosphate ⇌ D-Xylulose5-phosphate + D-Erythrose4-phosphate  (cytosol)
   Genes: NLA_RS04585

Peptidoglycan Metabolism
1. Undecaprenyl-diphospho-N-acetylmuramoyl-(N-acetylglucosamine)- (rxn03406_c0), EC 6.3.1.2
   ATP + NH3 + Undecaprenyl-diphospho-N-acetylmuramoyl-(N-acetylglucosamine)-L-alanyl-D-glutamyl-L-lysyl-D-alanyl-D-alanine → ADP + Phosphate + H+ + Undecaprenyl-diphospho-N-acetylmuramoyl-(N-acetylglucosamine)-L-alanyl-D-glutaminyl-L-lysyl-D-alanyl-D-alanine  (cytosol)
   Genes: NLA_RS02225

Transport, Outer Membrane Porin
1. FE3t4 (rxn05292_c0)
   fe3 [extracellular space] → fe3 [cytosol]
   Genes: NLA_RS00050 and NLA_RS00055

Pentose and glucuronate interconversions
1. UTP:alpha-D-glucose-1-phosphate uridylyltransferase (rxn00213_c0), EC 2.7.7.9
   UTP + Glucose-1-phosphate ⇌ PPi + UDP-glucose  (cytosol)
   Genes: NLA_RS08265

Butanoate metabolism
1. (R,R)-Butane-2,3-diol:NAD+ oxidoreductase (rxn02112_c0), EC 1.1.1.4
   NAD + BDOH ⇌ NADH + H+ + ACTN  (cytosol)
   Genes: NLA_RS08440
2. Acetoacetate:CoA ligase (AMP-forming) (rxn00988_c0), EC 6.2.1.16
   ATP + CoA + Acetoacetate → PPi + AMP + H+ + Acetoacetyl-CoA  (cytosol)
   Genes: NLA_RS05760 and NLA_RS03875

superoxide radicals degradation
1. Superoxide:superoxide oxidoreductase (rxn00206_c0), EC 1.15.1.1
   2 H+ + 2 O2- → O2 + H2O2  (cytosol)
   Genes: NLA_RS07085

superpathway of chorismate metabolism
1. GTP 7,8-8,9-dihydrolase (rxn00299_c0), EC 3.5.4.16
   H2O + GTP → Formate + H+ + 7,8-Dihydroneopterin 3'-triphosphate  (cytosol)
   Genes: NLA_RS07435
2. 1,4-dihydroxy-2-naphthoate octaprenyltransferase (rxn08333_c0), EC 2.5.1.74
   1-4-Dihydroxy-2-naphthoate + Farnesylfarnesylgeraniol → CO2 + PPi + 2-Demethylmenaquinol 8  (cytosol)

TCA cycle VII (acetate-producers)
1. FAD-dependent malate dehydrogenase (rxn08900_c0), EC 1.1.5.4, 1.1.99.16
   L-Malate + Ubiquinone-8 → Oxaloacetate + Ubiquinol-8  (cytosol)
   Genes: NLA_RS01190

Lysine degradation
1. 6-Amino-2-oxohexanoate cyclation (rxn02916_c0)
   2-Oxo-6-aminocaproate → H2O + H+ + delta1-Piperideine-2-carboxylate  (cytosol)
2. Butanoyl-CoA:(acceptor) 2,3-oxidoreductase (rxn00868_c0), EC 1.3.1.44, 1.3.8.1
   NADH + H+ + Crotonyl-CoA → NAD + Butyryl-CoA  (cytosol)
   Genes: NLA_RS06435

Galactose metabolism
1. UDPglucose 4-epimerase (rxn00214_c0), EC 5.1.3.2
   UDP-glucose ⇌ UDP-galactose  (cytosol)
   Genes: NLA_RS00195

Oxidoreduction of electron transfer metabolites
1. NADH dehydrogenase (ubiquinone-8 & 3.5 protons) (rxn10122_c0), EC 1.6.5.3
   NADH [cytosol] + 4.5 H+ [cytosol] + Ubiquinone-8 [cytosol] ⇌ NAD [cytosol] + 3.5 H+ [extracellular space] + Ubiquinol-8 [cytosol]
   Genes: NLA_RS03510 or (NLA_RS10425 and NLA_RS10370 and NLA_RS10440 and NLA_RS10430 and NLA_RS10395 and NLA_RS10405 and NLA_RS10385 and NLA_RS10415 and NLA_RS10380 and NLA_RS10435 and NLA_RS10375 and NLA_RS10410 and NLA_RS10390 and NLA_RS10445)

rubber biosynthesis
1. Farnesyl diphosphate:Isopentenyl diphosphate farnesyl cistransferase (rxn03843_c0), EC 2.5.1.-
   Isopentenyldiphosphate + Farnesyldiphosphate → PPi + H+ + trans,trans,cis-Geranylgeranyl diphosphate  (cytosol)
   Genes: NLA_RS00715

Fructose and mannose metabolism
1. D-Fructose 1-phosphate D-glyceraldehyde-3-phosphate-lyase (rxn01870_c0), EC 4.1.2.13
   D-fructose-1-phosphate ⇌ Glycerone-phosphate + D-Glyceraldehyde  (cytosol)
   Genes: NLA_RS09385
2. D-Mannose 6-phosphate 1,6-phosphomutase (rxn01329_c0), EC 5.4.2.8
   D-mannose-6-phosphate ⇌ D-Mannose1-phosphate  (cytosol)
   Genes: NLA_RS07500

heterolactic fermentation
1. rxn11040 (rxn11040_c0), EC 1.1.1.343, 1.1.1.44
   NAD + 6-Phospho-D-gluconate ⇌ NADH + CO2 + D-Ribulose5-phosphate  (cytosol)
   Genes: NLA_RS10680

ATP biosynthesis
1. F(1)-ATPase (rxn10042_c0), EC 3.6.3.14, 7.1.2.2
   ADP [cytosol] + Phosphate [cytosol] + 4 H+ [extracellular space] ⇌ H2O [cytosol] + ATP [cytosol] + 3 H+ [cytosol]
   Genes: NLA_RS09735 and NLA_RS09730 and NLA_RS09725 and NLA_RS09740 and NLA_RS09720

Biotin metabolism
1. S-Adenosyl-L-methionine:8-amino-7-oxononanoate aminotransferase (rxn02312_c0), EC 2.6.1.62
   S-Adenosyl-L-methionine + 8-Amino-7-oxononanoate ⇌ 7-8-Diaminononanoate + S-Adenosyl-4-methylthio-2-oxobutanoate  (cytosol)
   Genes: NLA_RS07815
2. 7,8-Diaminononanoate:carbon-dioxide cyclo-ligase (rxn02277_c0), EC 6.3.3.3
   ATP + CO2 + 7-8-Diaminononanoate → ADP + Phosphate + 3 H+ + Dethiobiotin  (cytosol)
   Genes: NLA_RS07810

adenosylcobalamin biosynthesis II (aerobic)
1. S-adenosyl-L-methionine:uroporphyrinogen-III C-methyltransferase (rxn05005_c0), EC 2.1.1.107
   S-Adenosyl-L-methionine + UroporphyrinogenIII ⇌ S-Adenosyl-homocysteine + H+ + Precorrin 1  (cytosol)
   Genes: NLA_RS05165
2. S-adenosyl-L-methionine:precorrin-1 C-methyltransferase (rxn05006_c0), EC 2.1.1.107
   S-Adenosyl-L-methionine + Precorrin 1 ⇌ S-Adenosyl-homocysteine + Precorrin 2  (cytosol)
   Genes: NLA_RS05165

D-Alanine metabolism
1. alanine racemase (rxn00283_c0), EC 5.1.1.1
   L-Alanine ⇌ D-Alanine  (cytosol)
   Genes: NLA_RS03350
2. D-AlanineD-Alanine ligase (ADP-forming) (rxn00851_c0), EC 6.3.2.4
   ATP + 2 D-Alanine → ADP + Phosphate + H+ + Ala-Ala  (cytosol)

superpathway of methylglyoxal degradation
1. D-lactate dehydrogenase (rxn08783_c0), EC 1.1.-.-, 1.1.2.4, 1.1.5.-
   D-Lactate + Ubiquinone-8 → Pyruvate + Ubiquinol-8  (cytosol)
   Genes: NLA_RS03150 and NLA_RS06450

ophiobolin F biosynthesis
1. geranylgeranyl-diphosphate:isopentenyl-diphosphate transtransferase (rxn05287_c0), EC 2.5.1.81
   Isopentenyldiphosphate + Geranylgeranyl diphosphate → PPi + H+ + pendp  (cytosol)
   Genes: NLA_RS02015

aerobic respiration I (cytochrome c)
1. fumarate reductase complex (i.e. FRD, involved in anaerobic respiration, repressed in aerobic respiration) (rxn09272_c0), EC 1.3.5.1, 1.3.99.1
   Succinate + Ubiquinone-8 ⇌ Fumarate + Ubiquinol-8  (cytosol)
   Genes: NLA_RS06845 or (NLA_RS06855 and NLA_RS06850) or (NLA_RS06840 and NLA_RS06845)

Quinone Biosynthesis
1. PPTT (rxn03892_c0), EC 2.5.1.-, 2.5.1.33
   Isopentenyldiphosphate + pendp → PPi + H+ + all-trans-Hexaprenyl diphosphate  (cytosol)
   Genes: NLA_RS02015

beta-Alanine metabolism
1. L-aspartate 1-carboxy-lyase (beta-alanine-forming) (rxn00346_c0), EC 4.1.1.11, 4.1.1.15
   L-Aspartate + H+ → CO2 + beta-Alanine  (cytosol)
   Genes: NLA_RS05815
2. (R)-Pantoate:beta-alanine ligase (AMP-forming) (rxn01791_c0), EC 6.3.2.1
   ATP + beta-Alanine + Pantoate → PPi + AMP + 2 H+ + PAN  (cytosol)
   Genes: NLA_RS07170

long-chain fatty acid activation
1. acyl-coenzyme A ligase (rxn09449_c0), EC 6.2.1.3
   ATP + CoA + ocdca → PPi + AMP + H+ + strcoa  (cytosol)
   Genes: NLA_RS05760 and NLA_RS03875
2. acyl-coenzyme A ligase (rxn05736_c0), EC 6.2.1.3
   ATP + CoA + Myristic acid → PPi + AMP + H+ + Myristoyl-CoA  (cytosol)
   Genes: NLA_RS05760 and NLA_RS03875

Methionine and cysteine metabolism
1. O-Succinyl-L-homoserine succinate-lyase (adding cysteine) (rxn01816_c0), EC 2.5.1.48
   Succinate + H+ + Cystathionine ⇌ L-Cysteine + O-Succinyl-L-homoserine  (cytosol)
   Genes: NLA_RS07440

Carbon fixation pathways in prokaryotes
1. Succinate:(acceptor) oxidoreductase (rxn00288_c0), EC 1.3.99.1
   Fumarate + FADH2 → FAD + Succinate + H+  (cytosol)
   Genes: NLA_RS06855 or NLA_RS06850 or (NLA_RS06840 and NLA_RS06845)

Glycerolipid metabolism
1. Glycerol:NAD+ oxidoreductase (rxn00763_c0), EC 1.1.1.-, 1.1.1.1, 1.1.1.21
   NAD + Glycerol ⇌ NADH + H+ + D-Glyceraldehyde  (cytosol)
   Genes: NLA_RS08755 and NLA_RS04825

superpathway of cytosolic glycolysis (plants), pyruvate dehydrogenase and TCA cycle
1. 2-Oxoglutarate dehydrogenase complex (rxn08094_c0), EC 1.2.1.M9, 1.2.4.2, 1.8.1.4
   NAD + CoA + 2-Oxoglutarate ⇌ NADH + CO2 + Succinyl-CoA  (cytosol)
   Genes: NLA_RS06825 or NLA_RS06815 or NLA_RS06820

Channel-type facilitator
1. potassium transport out via proton antiport (rxn05596_c0), EC 2.A.37.-.-
   H+ [extracellular space] + K+ [cytosol] ⇌ H+ [cytosol] + K+ [extracellular space]
   Genes: NLA_RS08215 or NLA_RS03490

Nucleotide Metabolism
1. adenylate kinase (Inorganic triphosphate) (rxn10052_c0)
   AMP + Triphosphate ⇌ ADP + PPi  (cytosol)
   Genes: NLA_RS07375

superpathway of histidine, purine, and pyrimidine biosynthesis
1. (S)-dihydroorotate:quinone oxidoreductase (rxn08335_c0), EC 1.3.3.1, 1.3.5.2
   S-Dihydroorotate + Ubiquinone-8 → Orotate + Ubiquinol-8  (cytosol)
   Genes: NLA_RS01005

Respiration
1. Ferredoxin:NADP+ oxidoreductase (rxn05937_c0), EC 1.18.1.2
   NADP + H+ + Reducedferredoxin ⇌ NADPH + Oxidizedferredoxin  (cytosol)
   Genes: NLA_RS04625 and NLA_RS05580

pentose phosphate pathway (oxidative branch) I
1. D-glucose-6-phosphate:NADP+ 1-oxidoreductase (rxn00604_c0), EC 1.1.1.363, 1.1.1.49
   NADP + D-glucose-6-phosphate ⇌ NADPH + H+ + 6-phospho-D-glucono-1-5-lactone  (cytosol)
   Genes: NLA_RS04840

Fatty acid activation
1. fatty-acid--CoA ligase (octadecenoate) (rxn09448_c0)
   ATP + CoA + octadecenoate → PPi + AMP + Octadecenoyl-CoA  (cytosol)
   Genes: NLA_RS05760 and NLA_RS03875

Benzoate degradation
1. 4-oxalocrotonate tautomerase (rxn02788_c0), EC 5.3.2.-, 5.3.2.6
   2-Hydroxymuconate → 4-Oxalocrotonate  (cytosol)
   Genes: NLA_RS04240

Phenylalanine metabolism
1. L-Phenylalanine:2-oxoglutarate aminotransferase (rxn00493_c0), EC 2.6.1.1, 2.6.1.5, 2.6.1.57
   2-Oxoglutarate + L-Phenylalanine ⇌ L-Glutamate + Phenylpyruvate  (cytosol)
   Genes: NLA_RS03185 or NLA_RS03735

L-lysine biosynthesis I
1. L-Aspartate-4-semialdehyde hydro-lyase (adding pyruvate and cyclizing) (rxn01644_c0), EC 4.2.1.52
   Pyruvate + L-Aspartate4-semialdehyde → 2 H2O + H+ + Dihydrodipicolinate  (cytosol)

L-leucine degradation I
1. 4-methyl-2-oxopentanoate:NAD+ oxidoreductase (CoA-mehtylpropanoylating) (rxn01207_c0), EC 1.2.1.25
   NAD + CoA + 4MOP → NADH + CO2 + Isovaleryl-CoA  (cytosol)

Threonine and Lysine Metabolism
1. diaminopimelate dehydrogenase (rxn10484_c0)
   NADPH + NH3 + 2 H+ + tetrahydrodipicolinate → NADP + meso-2,6-Diaminopimelate  (cytosol)

Valine, leucine, and isoleucine metabolism
1. 3-isopropylmalate dehydrogenase (rxn13022_c0)
   NAD + 2-Isopropylmalate → NADH + CO2 + 4MOP  (cytosol)

Lipids
1. b-ketoacyl synthetase (n-C14:0) (rxn05744_c0)
   12 NADPH + Acetyl-CoA + 17 H+ + 6 Malonyl-CoA → 5 H2O + 12 NADP + 7 CoA + 6 CO2 + Myristic acid  (cytosol)

L-isoleucine degradation I
1. (S)-3-methyl-2-oxopentanoate:NAD+ 2-oxidoreductase (CoA-methylbutanoylating) (rxn02269_c0), EC 1.2.1.-, 1.2.1.25
   NAD + CoA + 3MOP → NADH + CO2 + 2-Methylbutyryl-CoA  (cytosol)

Fatty acid synthesis
1. Fatty acid biosynthesis (n-C18:0) (rxn10954_c0)
   16 NADPH + 15 H+ + Acetoacetyl-ACP + 7 Malonyl-acyl-carrierprotein- → 8 H2O + 16 NADP + 7 CO2 + 7 ACP + Octadecanoyl-ACP  (cytosol)